Pseudomonas fluorescens PfO-1 (ModelSEED/ProjectNotebooks): Ubiquinone and other terpenoid-quinone biosynthesis
Organism: Pseudomonas fluorescens
15 reactions and 15 genes.
The model file names no subsystems; reactions are grouped by the subsystem or pathway that their identifiers have in BiGG, VMH, KEGG or MetaCyc, so a group may be only a fragment of its pathway.

1. chorismate pyruvate-lyase (4-hydroxybenzoate-forming) (rxn00966), EC 4.1.3.40
   Chorismate → 4-Hydroxybenzoate + Pyruvate  (cytosol)
   Genes: peg_185 or peg_4392

2. Hydroxybenzoate octaprenyltransferase (rxn03893), EC 2.5.1.-, 2.5.1.39
   4-Hydroxybenzoate + Farnesylfarnesylgeraniol → 3-Octaprenyl-4-hydroxybenzoate + PPi  (cytosol)
   Genes: peg_4393

3. Octaprenyl-hydroxybenzoate decarboxylase (rxn03393), EC 4.1.1.-
   3-Octaprenyl-4-hydroxybenzoate + H+ → 2-Octaprenylphenol + CO2  (cytosol)
   Genes: peg_5325 or peg_3444 or peg_3445 or peg_5549

4. rxn03394, EC 1.14.13.-
   NADPH + 2-Octaprenylphenol + O2 + H+ → 2-Octaprenyl-6-hydroxyphenol + H2O + NADP  (cytosol)
   Genes: peg_1981

5. 2-octaprenyl-6-hydroxyphenol methylase (rxn03395), EC 2.1.1.222
   S-Adenosyl-L-methionine + 2-Octaprenyl-6-hydroxyphenol ⇌ S-Adenosyl-homocysteine + 2-Octaprenyl-6-methoxyphenol + H+  (cytosol)
   Genes: peg_2542

6. 3-demethylubiquinone-9 3-o-methyltransferase (rxn11946), EC 2.1.1.64
   2-Octaprenyl-3-methyl-5-hydroxy-6-methoxy-1,4-benzoquinone + S-Adenosyl-L-methionine ⇌ Ubiquinone-8 + S-Adenosyl-homocysteine  (cytosol)
   Genes: peg_2542

7. L-Tyrosine:2-oxoglutarate aminotransferase (rxn00527), EC 2.6.1.1, 2.6.1.5, 2.6.1.57
   2-Oxoglutarate + L-Tyrosine ⇌ L-Glutamate + p-hydroxyphenylpyruvate  (cytosol)
   Genes: peg_929 and peg_3161

8. Chorismate hydroxymutase (rxn01258), EC 5.4.4.2, 5.4.99.6
   Chorismate ⇌ Isochorismate  (cytosol)
   Genes: GAP

9. 2-succinyl-5-enolpyruvyl-6-hydroxy-3-cyclohexene-1-carboxylate (rxn11702), EC 2.2.1.9
   2-Oxoglutarate + H+ + Isochorismate → 2-Succinyl-5-enolpyruvyl-6-hydroxy-3-cyclohexene-1-carboxylate + CO2  (cytosol)
   Genes: GAP

10. 2-succinyl-6-hydroxy-2,4-cyclohexadiene-1-carboxylate synthase (rxn11703), EC 4.2.99.20
   2-Succinyl-5-enolpyruvyl-6-hydroxy-3-cyclohexene-1-carboxylate → SHCHC + Pyruvate  (cytosol)
   Genes: GAP

11. O-succinylbenzoate-CoA synthase (rxn02832), EC 4.2.1.113
   SHCHC → Succinylbenzoate + H2O  (cytosol)
   Genes: GAP

12. O-Succinylbenzoate:CoA ligase (AMP-forming) (rxn02831), EC 6.2.1.26
   CoA + Succinylbenzoate + H+ + ATP → PPi + Succinylbenzoyl-CoA + AMP  (cytosol)
   Genes: GAP

13. rxn03397, EC 2.1.1.201
   2-Octaprenyl-6-methoxy-1,4-benzoquinone + S-Adenosyl-L-methionine → S-Adenosyl-homocysteine + H+ + 2-Octaprenyl-3-methyl-6-methoxy-1,4-benzoquinone  (cytosol)
   Genes: peg_1983

14. 2-Octaprenyl-3-methyl-6-methoxy-1,4-benzoquinone ,NADPH2:oxygen (rxn04139), EC 1.14.13.-
   NADPH + O2 + 2-Octaprenyl-3-methyl-6-methoxy-1,4-benzoquinone → 2-Octaprenyl-3-methyl-5-hydroxy-6-methoxy-1,4-benzoquinone + H2O + NADP  (cytosol)
   Genes: peg_5452 or peg_5707

15. rxn04674, EC 2.1.1.163
   S-Adenosyl-L-methionine + Demethylphylloquinone → S-Adenosyl-homocysteine + H+ + Vitamin K1  (cytosol)
   Genes: peg_1983